A KEGG organism pathway
Organism: Geobacillus sp. 12AMOR1 (Prokaryotes > Bacteria > Bacilli > Geobacillus)
The steps and any description are KEGG's general ones. This genome's genes are matched to them by orthology.

Reaction sequence 1:
1) Propanoyl-CoA => (S)-Methylmalonyl-CoA. ATP + Propanoyl-CoA + HCO3- <=> ADP + Orthophosphate + (S)-Methylmalonyl-CoA (R01859, EC 6.4.1.3). Catalysed by propionyl-CoA carboxylase beta subunit: GARCT_02338.
2) (S)-Methylmalonyl-CoA <=> (R)-Methylmalonyl-CoA. (R)-Methylmalonyl-CoA <=> (S)-Methylmalonyl-CoA (R02765, EC 5.1.99.1). Catalysed by methylmalonyl-CoA/ethylmalonyl-CoA epimerase: GARCT_02339.
3) (R)-Methylmalonyl-CoA <=> Succinyl-CoA (R00833, EC 5.4.99.2). Catalysed by methylmalonyl-CoA mutase: mutB (GARCT_02349), scpA_2 (GARCT_02350).

Further reactions:
* Propanoyl-CoA <=> Propenoyl-CoA. Electron-transferring flavoprotein + Propanoyl-CoA <=> Reduced electron-transferring flavoprotein + Propenoyl-CoA (R04432, EC 1.3.8.1). Catalysed by butyryl-CoA dehydrogenase: acdA_3 (GARCT_03377).
* 3-Oxopropanoate => Acetyl-CoA. 3-Oxopropanoate + CoA + NAD+ <=> Acetyl-CoA + CO2 + NADH + H+ (R00705, EC 1.2.1.18, 1.2.1.27). Catalysed by malonate-semialdehyde dehydrogenase (acetylating) / methylmalonate-semialdehyde dehydrogenase: iolA (GARCT_01454).
* 3-Oxopropanoate => Acetyl-CoA. 3-Oxopropanoate + CoA + NADP+ <=> Acetyl-CoA + CO2 + NADPH + H+ (R00706, EC 1.2.1.18). Catalysed by malonate-semialdehyde dehydrogenase (acetylating) / methylmalonate-semialdehyde dehydrogenase: iolA.
* Oxaloacetate + Propanoyl-CoA <=> 2-Methylcitrate. 2-Methylcitrate + CoA <=> Propanoyl-CoA + Oxaloacetate + H2O (R00931, EC 2.3.3.5). Catalysed by 2-methylcitrate synthase: citZ (GARCT_02791).
* (Z)-But-2-ene-1,2,3-tricarboxylate <=> (2S,3R)-3-Hydroxybutane-1,2,3-tricarboxylate. (2S,3R)-3-Hydroxybutane-1,2,3-tricarboxylate <=> (Z)-But-2-ene-1,2,3-tricarboxylate + H2O (R04425, EC 4.2.1.99). Catalysed by aconitate hydratase A / 2-methylisocitrate dehydratase: citB (GARCT_01355).
* (2S,3R)-3-Hydroxybutane-1,2,3-tricarboxylate <=> Succinate. (2S,3R)-3-Hydroxybutane-1,2,3-tricarboxylate <=> Pyruvate + Succinate (R00409, EC 4.1.3.30). Catalysed by isocitrate/methylisocitrate lyase: aceA (GARCT_00652).
* Propanoyl-CoA <=> Propionyladenylate. Propionyladenylate + CoA <=> AMP + Propanoyl-CoA (R00926, EC 6.2.1.1). Catalysed by acetyl-CoA synthetase: acsA_3 (GARCT_02836).
* Propionyladenylate <=> Propanoate. ATP + Propanoate <=> Diphosphate + Propionyladenylate (R01354, EC 6.2.1.1). Catalysed by acetyl-CoA synthetase: acsA_3.
* Propanoyl phosphate <=> Propanoyl-CoA. Propanoyl-CoA + Orthophosphate <=> Propanoyl phosphate + CoA (R00921, EC 2.3.1.8). Catalysed by phosphate acetyltransferase: pta_2 (GARCT_03399); putative phosphotransacetylase: pduL (GARCT_00971).
* Thiamin diphosphate + 2-Oxobutanoate => 2-(alpha-Hydroxypropyl)thiamine diphosphate. 2-Oxobutanoate + Thiamin diphosphate <=> 2-(alpha-Hydroxypropyl)thiamine diphosphate + CO2 (R10996, EC 1.2.4.4). Catalysed by 2-oxoisovalerate dehydrogenase E1 component subunit alpha: bfmBAA (GARCT_02357); 2-oxoisovalerate dehydrogenase E1 component subunit beta: bfmBAB (GARCT_02356).
* 2-(alpha-Hydroxypropyl)thiamine diphosphate + Enzyme N6-(lipoyl)lysine <=> Enzyme N6-(S-propyldihydrolipoyl)lysine + Thiamin diphosphate (R10997, EC 1.2.4.4). Catalysed by 2-oxoisovalerate dehydrogenase E1 component subunit alpha: bfmBAA; 2-oxoisovalerate dehydrogenase E1 component subunit beta: bfmBAB.
* Enzyme N6-(S-propyldihydrolipoyl)lysine => Enzyme N6-(dihydrolipoyl)lysine + Propanoyl-CoA. Propanoyl-CoA + Enzyme N6-(dihydrolipoyl)lysine <=> CoA + Enzyme N6-(S-propyldihydrolipoyl)lysine (R10998, EC 2.3.1.168). Catalysed by 2-oxoisovalerate dehydrogenase E2 component (dihydrolipoyl transacylase): pdhC_2 (GARCT_02355).
* Enzyme N6-(dihydrolipoyl)lysine => Enzyme N6-(lipoyl)lysine. Enzyme N6-(dihydrolipoyl)lysine + NAD+ <=> Enzyme N6-(lipoyl)lysine + NADH + H+ (R07618, EC 1.8.1.4). Catalysed by dihydrolipoyl dehydrogenase: pdhD (GARCT_01080), lpd (GARCT_02358).
* Propanoate <=> Propanoyl phosphate. ATP + Propanoate <=> ADP + Propanoyl phosphate (R01353, EC 2.7.2.1). Catalysed by acetate kinase: ackA (GARCT_02817).
* Propenoyl-CoA => Propanoyl-CoA. Propanoyl-CoA + NADP+ <=> Propenoyl-CoA + NADPH + H+ (R00919, EC 1.3.1.-). Catalysed by acrylyl-CoA reductase (NADPH): yhfP (GARCT_01457).
* Acetyl-CoA => Malonyl-CoA. ATP + Acetyl-CoA + HCO3- <=> ADP + Orthophosphate + Malonyl-CoA (R00742, EC 6.4.1.2). Catalysed by acetyl-CoA carboxylase, biotin carboxylase subunit: cfiB_2 (GARCT_01606), cfiB_3 (GARCT_02378); acetyl-CoA carboxylase carboxyl transferase subunit alpha: accA (GARCT_02796); acetyl-CoA carboxylase carboxyl transferase subunit beta: accD (GARCT_02797); acetyl-CoA carboxylase biotin carboxyl carrier protein: yngHB (GARCT_01607), accB (GARCT_02379).
* (S)-Methylmalonate semialdehyde => Propanoyl-CoA. (S)-Methylmalonate semialdehyde + CoA + NAD+ <=> Propanoyl-CoA + CO2 + NADH + H+ (R00935, EC 1.2.1.27). Catalysed by malonate-semialdehyde dehydrogenase (acetylating) / methylmalonate-semialdehyde dehydrogenase: iolA.
* Succinate <=> Succinyl-CoA. ATP + Succinate + CoA <=> ADP + Orthophosphate + Succinyl-CoA (R00405, EC 6.2.1.5). Catalysed by succinyl-CoA synthetase alpha subunit: sucD (GARCT_01217); succinyl-CoA synthetase beta subunit: sucC (GARCT_01216).
* 2-Hydroxybutanoic acid <=> 2-Oxobutanoate. 2-Hydroxybutanoic acid + NAD+ <=> 2-Oxobutanoate + NADH + H+ (R01000, EC 1.1.1.27). Catalysed by L-lactate dehydrogenase: ldh_1 (GARCT_00521).
* Glycerone phosphate => Methylglyoxal. Glycerone phosphate <=> Methylglyoxal + Orthophosphate (R01016, EC 4.2.3.3). Catalysed by methylglyoxal synthase: mgsA (GARCT_02160).
* (S)-Lactaldehyde <=> Methylglyoxal. (S)-Lactaldehyde + NADP+ <=> Methylglyoxal + NADPH + H+ (R02260, EC 1.1.1.283). Catalysed by methylglyoxal/glyoxal reductase: yvgN (GARCT_00563).

The pathway described above: Propanoate metabolism - Geobacillus sp. 12AMOR1
KEGG pathway gea00640
Class: Metabolism > Carbohydrate metabolism
